One subsystem of Betaproteobacteria_bacterium (AuReMe/HoloInteract), a genome-scale metabolic model of Betaproteobacteria bacterium: 4 reactions and 4 genes.

1. branched-chain amino acid transaminase
   L-leucine + 2-oxoglutarate <=> L-glutamate + 4-methyl-2-oxopentanoate  (cytosol)
   Genes: IPN24_14435

2. hydroxymethylglutaryl-CoA lyase
   (S)-3-hydroxy-3-methylglutaryl-CoA => acetoacetate + acetyl-CoA  (cytosol)
   Genes: IPN24_06385

3. isovaleryl-CoA dehydrogenase
   3-methylbutanoyl-CoA + an oxidized electron-transfer flavoprotein + H+ => 3-methylcrotonyl-CoA + a reduced electron-transfer flavoprotein  (cytosol)
   Genes: IPN24_06440

4. methylcrotonoyl-CoA carboxylase
   3-methylcrotonyl-CoA + hydrogencarbonate + ATP => 3-methylglutaconyl-CoA + ADP + phosphate + H+  (cytosol)
   Genes: IPN24_06410

Genes: IPN24_14435, IPN24_06385, IPN24_06410, IPN24_06440

Subsystem: L-leucine degradation I